One subsystem of BF (cumbof/muODE), a genome-scale metabolic model of an organism or community that the file does not name: 4 reactions and 5 genes.

1. ATP phosphohydrolase (protein-secreting), EC 7.1.2.2
   H2O + ATP → H+ + ADP + Phosphate  (cytosol)
   Genes: CR626927_1_2143 or CR626927_1_2683 or CR626927_1_2674
   KEGG R00086; MetaNetX MNXR96131

2. UDP-N-acetyl-D-glucosamine 2-epimerase, EC 5.1.3.14
   H2O + UDP-N-acetylglucosamine → UDP + N-Acetyl-D-mannosamine  (cytosol)
   Genes: CR626927_1_709
   KEGG R00414; MetaNetX MNXR105025

3. UDP-N-acetyl-D-glucosamine 2-epimerase, EC 5.1.3.14
   UDP-N-acetylglucosamine ⇌ UDP-N-acetyl-D-mannosamine  (cytosol)
   Genes: CR626927_1_4230 or CR626927_1_709
   MetaNetX MNXR105024

4. N-acetyl-D-mannosamine N-acetylmannosaminohydrolase, EC 5.1.3.14
   H2O + UDP-N-acetyl-D-mannosamine → UDP + N-Acetyl-D-mannosamine  (cytosol)
   Genes: CR626927_1_4230 or CR626927_1_709
   MetaNetX MNXR107680

Genes: CR626927_1_2143, CR626927_1_2683, CR626927_1_2674, CR626927_1_709, CR626927_1_4230

Subsystem: poly(glycerol phosphate) wall teichoic acid biosynthesis